Automatically generated from KEGG database (eljungqvist/eciGEL): Biotin metabolism
Organism: an organism or community that the file does not name
35 reactions and 11 genes.

1. malonyl-[acyl-carrier protein]-methyl-ester:malonyl-[acyl-carrier protein] C-acyltransferase (R10115), EC 2.3.1.41, 2.3.1.179
   Malonyl-[acyl-carrier protein] + Malonyl-[acp] methyl ester → CO2 + Acyl-carrier protein + 3-Ketoglutaryl-[acp] methyl ester  (cytosol)
   Genes: IB49_14345
   Note: Included by getKEGGModelForOrganism (using HMMs)

2. 3-hydroxyglutaryl-[acp]-methyl-ester:NADP+ oxidoreductase (R10116_EXP_1), EC 1.1.1.100
   NADPH + H+ + 3-Ketoglutaryl-[acp] methyl ester → NADP+ + 3-Hydroxyglutaryl-[acp] methyl ester  (cytosol)
   Genes: IB49_16180
   Note: Included by getKEGGModelForOrganism (using HMMs)

3. 3-hydroxyglutaryl-[acp]-methyl-ester:NADP+ oxidoreductase (reversible) (R10116_REV_EXP_1), EC 1.1.1.100
   NADP+ + 3-Hydroxyglutaryl-[acp] methyl ester → NADPH + H+ + 3-Ketoglutaryl-[acp] methyl ester  (cytosol)
   Genes: IB49_16180
   Note: Included by getKEGGModelForOrganism (using HMMs)

4. 3-hydroxyglutaryl-[acp]-methyl-ester:NADP+ oxidoreductase (R10116_EXP_2), EC 1.1.1.100
   NADPH + H+ + 3-Ketoglutaryl-[acp] methyl ester → NADP+ + 3-Hydroxyglutaryl-[acp] methyl ester  (cytosol)
   Genes: IB49_05650
   Note: Included by getKEGGModelForOrganism (using HMMs)

5. 3-hydroxyglutaryl-[acp]-methyl-ester:NADP+ oxidoreductase (reversible) (R10116_REV_EXP_2), EC 1.1.1.100
   NADP+ + 3-Hydroxyglutaryl-[acp] methyl ester → NADPH + H+ + 3-Ketoglutaryl-[acp] methyl ester  (cytosol)
   Genes: IB49_05650
   Note: Included by getKEGGModelForOrganism (using HMMs)

6. 3-hydroxyglutaryl-[acp]-methyl-ester:NADP+ oxidoreductase (R10116_EXP_3), EC 1.1.1.100
   NADPH + H+ + 3-Ketoglutaryl-[acp] methyl ester → NADP+ + 3-Hydroxyglutaryl-[acp] methyl ester  (cytosol)
   Genes: IB49_05745
   Note: Included by getKEGGModelForOrganism (using HMMs)

7. 3-hydroxyglutaryl-[acp]-methyl-ester:NADP+ oxidoreductase (reversible) (R10116_REV_EXP_3), EC 1.1.1.100
   NADP+ + 3-Hydroxyglutaryl-[acp] methyl ester → NADPH + H+ + 3-Ketoglutaryl-[acp] methyl ester  (cytosol)
   Genes: IB49_05745
   Note: Included by getKEGGModelForOrganism (using HMMs)

8. 3-hydroxyglutaryl-[acp]-methyl-ester hydro-lyase (R10117), EC 4.2.1.59
   3-Hydroxyglutaryl-[acp] methyl ester → H2O + Enoylglutaryl-[acp] methyl ester  (cytosol)
   Genes: IB49_09195
   Note: Included by getKEGGModelForOrganism (using HMMs)

9. 3-hydroxyglutaryl-[acp]-methyl-ester hydro-lyase (reversible) (R10117_REV), EC 4.2.1.59
   H2O + Enoylglutaryl-[acp] methyl ester → 3-Hydroxyglutaryl-[acp] methyl ester  (cytosol)
   Genes: IB49_09195
   Note: Included by getKEGGModelForOrganism (using HMMs)

10. glutaryl-[acp]-methyl-ester:NADP+ oxidoreductase (R10118), EC 1.3.1.10
   NADPH + H+ + Enoylglutaryl-[acp] methyl ester → NADP+ + Glutaryl-[acp] methyl ester  (cytosol)
   Genes: IB49_14495
   Note: Included by getKEGGModelForOrganism (using HMMs)

11. glutaryl-[acp]-methyl-ester:NADP+ oxidoreductase (reversible) (R10118_REV), EC 1.3.1.10
   NADP+ + Glutaryl-[acp] methyl ester → NADPH + H+ + Enoylglutaryl-[acp] methyl ester  (cytosol)
   Genes: IB49_14495
   Note: Included by getKEGGModelForOrganism (using HMMs)

12. glutaryl-[acp]-methyl-ester:malonyl-[acyl-carrier protein] C-acyltransferase (decarboxylating) (R10119), EC 2.3.1.41, 2.3.1.179
   H+ + Malonyl-[acyl-carrier protein] + Glutaryl-[acp] methyl ester → CO2 + Acyl-carrier protein + 3-Ketopimeloyl-[acp] methyl ester  (cytosol)
   Genes: IB49_14345
   Note: Included by getKEGGModelForOrganism (using HMMs)

13. 3-hydroxypimeloyl-[acp]-methyl-ester:NADP+ oxidoreductase (R10120_EXP_1), EC 1.1.1.100
   NADPH + H+ + 3-Ketopimeloyl-[acp] methyl ester → NADP+ + 3-Hydroxypimeloyl-[acp] methyl ester  (cytosol)
   Genes: IB49_16180
   Note: Included by getKEGGModelForOrganism (using HMMs)

14. 3-hydroxypimeloyl-[acp]-methyl-ester:NADP+ oxidoreductase (reversible) (R10120_REV_EXP_1), EC 1.1.1.100
   NADP+ + 3-Hydroxypimeloyl-[acp] methyl ester → NADPH + H+ + 3-Ketopimeloyl-[acp] methyl ester  (cytosol)
   Genes: IB49_16180
   Note: Included by getKEGGModelForOrganism (using HMMs)

15. 3-hydroxypimeloyl-[acp]-methyl-ester:NADP+ oxidoreductase (R10120_EXP_2), EC 1.1.1.100
   NADPH + H+ + 3-Ketopimeloyl-[acp] methyl ester → NADP+ + 3-Hydroxypimeloyl-[acp] methyl ester  (cytosol)
   Genes: IB49_05650
   Note: Included by getKEGGModelForOrganism (using HMMs)

16. 3-hydroxypimeloyl-[acp]-methyl-ester:NADP+ oxidoreductase (reversible) (R10120_REV_EXP_2), EC 1.1.1.100
   NADP+ + 3-Hydroxypimeloyl-[acp] methyl ester → NADPH + H+ + 3-Ketopimeloyl-[acp] methyl ester  (cytosol)
   Genes: IB49_05650
   Note: Included by getKEGGModelForOrganism (using HMMs)

17. 3-hydroxypimeloyl-[acp]-methyl-ester:NADP+ oxidoreductase (R10120_EXP_3), EC 1.1.1.100
   NADPH + H+ + 3-Ketopimeloyl-[acp] methyl ester → NADP+ + 3-Hydroxypimeloyl-[acp] methyl ester  (cytosol)
   Genes: IB49_05745
   Note: Included by getKEGGModelForOrganism (using HMMs)

18. 3-hydroxypimeloyl-[acp]-methyl-ester:NADP+ oxidoreductase (reversible) (R10120_REV_EXP_3), EC 1.1.1.100
   NADP+ + 3-Hydroxypimeloyl-[acp] methyl ester → NADPH + H+ + 3-Ketopimeloyl-[acp] methyl ester  (cytosol)
   Genes: IB49_05745
   Note: Included by getKEGGModelForOrganism (using HMMs)

19. 3-hydroxypimeloyl-[acp]-methyl-ester hydro-lyase (R10121), EC 4.2.1.59
   3-Hydroxypimeloyl-[acp] methyl ester → H2O + Enoylpimeloyl-[acp] methyl ester  (cytosol)
   Genes: IB49_09195
   Note: Included by getKEGGModelForOrganism (using HMMs)

20. 3-hydroxypimeloyl-[acp]-methyl-ester hydro-lyase (reversible) (R10121_REV), EC 4.2.1.59
   H2O + Enoylpimeloyl-[acp] methyl ester → 3-Hydroxypimeloyl-[acp] methyl ester  (cytosol)
   Genes: IB49_09195
   Note: Included by getKEGGModelForOrganism (using HMMs)

21. pimelyl-[acyl-carrier protein]-methyl-ester:NADP+ oxidoreductase (R10122), EC 1.3.1.10
   NADPH + H+ + Enoylpimeloyl-[acp] methyl ester → NADP+ + Pimeloyl-[acyl-carrier protein] methyl ester  (cytosol)
   Genes: IB49_14495
   Note: Included by getKEGGModelForOrganism (using HMMs)

22. pimelyl-[acyl-carrier protein]-methyl-ester:NADP+ oxidoreductase (reversible) (R10122_REV), EC 1.3.1.10
   NADP+ + Pimeloyl-[acyl-carrier protein] methyl ester → NADPH + H+ + Enoylpimeloyl-[acp] methyl ester  (cytosol)
   Genes: IB49_14495
   Note: Included by getKEGGModelForOrganism (using HMMs)

23. pimeloyl-[acyl-carrier protein]:L-alanine C-pimeloyltransferase (decarboxylating) (R10124), EC 2.3.1.47
   L-Alanine + Pimeloyl-[acyl-carrier protein] → CO2 + Acyl-carrier protein + 8-Amino-7-oxononanoate  (cytosol)
   Genes: IB49_02360
   Note: Included by getKEGGModelForOrganism (using HMMs)

24. S-Adenosyl-L-methionine:8-amino-7-oxononanoate aminotransferase (R03231), EC 2.6.1.62
   S-Adenosyl-L-methionine + 8-Amino-7-oxononanoate → 7,8-Diaminononanoate + S-Adenosyl-4-methylthio-2-oxobutanoate  (cytosol)
   Genes: IB49_07180
   Note: Included by getKEGGModelForOrganism (using HMMs)

25. 7,8-Diaminononanoate:carbon-dioxide cyclo-ligase (R03182), EC 6.3.3.3
   ATP + CO2 + 7,8-Diaminononanoate → ADP + Orthophosphate + 3 H+ + Dethiobiotin  (cytosol)
   Genes: IB49_07185
   Note: Included by getKEGGModelForOrganism (using HMMs)

26. S-Adenosyl-L-methionine:8-amino-7-oxononanoate aminotransferase (reversible) (R03231_REV), EC 2.6.1.62
   7,8-Diaminononanoate + S-Adenosyl-4-methylthio-2-oxobutanoate → S-Adenosyl-L-methionine + 8-Amino-7-oxononanoate  (cytosol)
   Genes: IB49_07180
   Note: Included by getKEGGModelForOrganism (using HMMs)

27. L-lysine:8-amino-7-oxononanoate aminotransferase (R10699), EC 2.6.1.105
   L-Lysine + 8-Amino-7-oxononanoate → 7,8-Diaminononanoate + L-2-Aminoadipate 6-semialdehyde  (cytosol)
   Genes: IB49_07180
   Note: Included by getKEGGModelForOrganism (using HMMs)

28. L-lysine:8-amino-7-oxononanoate aminotransferase (reversible) (R10699_REV), EC 2.6.1.105
   7,8-Diaminononanoate + L-2-Aminoadipate 6-semialdehyde → L-Lysine + 8-Amino-7-oxononanoate  (cytosol)
   Genes: IB49_07180
   Note: Included by getKEGGModelForOrganism (using HMMs)

29. biotin:CoA ligase (AMP-forming); (R01074), EC 6.2.1.11, 6.3.4.9, 6.3.4.10, 6.3.4.11
   ATP + H+ + Biotin → Diphosphate + Biotinyl-5'-AMP  (cytosol)
   Genes: IB49_02665
   Note: Included by getKEGGModelForOrganism (using HMMs)

30. biotin:CoA ligase (AMP-forming); (reversible) (R01074_REV), EC 6.2.1.11, 6.3.4.9, 6.3.4.10, 6.3.4.11
   Diphosphate + Biotinyl-5'-AMP → ATP + H+ + Biotin  (cytosol)
   Genes: IB49_02665
   Note: Included by getKEGGModelForOrganism (using HMMs)

31. biotin:NADP+ S-oxidoreductase (biotin S-oxide-forming) (reversible) (R10127_REV), EC 1.-.-.-
   H2O + NADP+ + Biotin → NADPH + H+ + Biotin sulfoxide  (cytosol)
   Genes: IB49_10055
   Note: Included by getKEGGModelForOrganism (using HMMs)

32. biotin:NADP+ S-oxidoreductase (biotin S-oxide-forming) (R10127), EC 1.-.-.-
   NADPH + H+ + Biotin sulfoxide → H2O + NADP+ + Biotin  (cytosol)
   Genes: IB49_10055
   Note: Included by getKEGGModelForOrganism (using HMMs)

33. 6-Carboxyhyxanoate:CoA ligase (AMP-forming) (R03209), EC 6.2.1.14
   ATP + CoA + Pimelate → Diphosphate + AMP + 6-Carboxyhexanoyl-CoA  (cytosol)
   Genes: IB49_02360
   Note: Included by getKEGGModelForOrganism (using HMMs)

34. 6-Carboxyhyxanoate:CoA ligase (AMP-forming) (reversible) (R03209_REV), EC 6.2.1.14
   Diphosphate + AMP + 6-Carboxyhexanoyl-CoA → ATP + CoA + Pimelate  (cytosol)
   Genes: IB49_02360
   Note: Included by getKEGGModelForOrganism (using HMMs)

35. 6-Carboxyhexanoyl-CoA:L-alanine C-carboxyhexanoyltransferase (decarboxylating) (R03210), EC 2.3.1.47
   L-Alanine + H+ + 6-Carboxyhexanoyl-CoA → CoA + CO2 + 8-Amino-7-oxononanoate  (cytosol)
   Genes: IB49_02360
   Note: Included by getKEGGModelForOrganism (using HMMs)